Glycerophospholipid metabolism in Lactobacillus taiwanensis
Subsystem of Lactobacillus taiwanensis strain 107u (Tjmoutinho/Lactobacillus), a genome-scale metabolic model of Lactobacillus taiwanensis. It holds 8 reactions and 7 genes.
The model file names no subsystems; reactions are grouped by the subsystem or pathway that their identifiers have in BiGG, VMH, KEGG or MetaCyc, so a group may be only a fragment of its pathway.

1. sn-Glycero-3-phosphocholine glycerophosphohydrolase, EC 3.1.4.2, 3.1.4.46
   H2O + Glycerophosphocholine → H+ + Glycerol-3-phosphate + Choline  (cytosol)
   Genes: 508451_._21_._peg_._1727 or 508451_._21_._peg_._2116

2. sn-Glycerol-3-phosphate:NADP+ 2-oxidoreductase, EC 1.1.1.94
   NADP + Glycerol-3-phosphate ⇌ NADPH + H+ + Glycerone-phosphate  (cytosol)
   Genes: 508451_._21_._peg_._898 or 508451_._21_._peg_._898

3. sn-Glycerol-3-phosphate:NAD+ 2-oxidoreductase, EC 1.1.1.8, 1.1.1.94
   NAD + Glycerol-3-phosphate ⇌ NADH + H+ + Glycerone-phosphate  (cytosol)
   Genes: 508451_._21_._peg_._898 or 508451_._21_._peg_._898

4. sn-Glycero-3-phosphoethanolamine glycerophosphohydrolase, EC 3.1.4.2, 3.1.4.46
   H2O + Glycerophosphoethanolamine ⇌ H+ + Glycerol-3-phosphate + Aminoethanol  (cytosol)
   Genes: 508451_._21_._peg_._1727 or 508451_._21_._peg_._2116

5. CTP:sn-glycerol-3-phosphate cytidylyltransferase, EC 2.7.7.39
   CTP + Glycerol-3-phosphate ⇌ PPi + CDPglycerol  (cytosol)
   Genes: 508451_._21_._peg_._610

6. ethanolamine ammonia-lyase (acetaldehyde-forming), EC 4.3.1.7
   Aminoethanol ⇌ NH3 + Acetaldehyde  (cytosol)
   Genes: 508451_._21_._peg_._2060

7. ATP:choline phosphotransferase, EC 2.7.1.32
   ATP + Choline ⇌ ADP + H+ + Phosphocholine  (cytosol)
   Genes: 508451_._21_._peg_._1653

8. CTP:ethanolamine-phosphate cytidylyltransferase, EC 2.7.7.14
   CTP + Phosphoethanolamine ⇌ PPi + CDPethanolamine  (cytosol)
   Genes: 508451_._21_._peg_._2005

Genes: 508451_._21_._peg_._2060, 508451_._21_._peg_._898, 508451_._21_._peg_._1727, 508451_._21_._peg_._2116, 508451_._21_._peg_._2005, 508451_._21_._peg_._1653, 508451_._21_._peg_._610